erythro-tetrahydrobiopterin biosynthesis I in an organism or community that the file does not name
Subsystem of miBC2022_Adlercreutzia_agrestimuris_DSM109821-draft (thh32/MiMiC2), a genome-scale metabolic model of an organism or community that the file does not name. It holds 5 reactions and 1 gene.

- H2O + GTP → 2 H+ + Formate + 7,8-Dihydroneopterin 3'-triphosphate in the cytosol. GTP 7,8-8,9-dihydrolase (EC 3.5.4.16), encoded by NODE_1_length_816679_cov_539.332728_542500_543054.
- H2O + Formamidopyrimidine nucleoside triphosphate ⇌ H+ + Formate + 2,5-Diaminopyrimidine nucleoside triphosphate in the cytosol. formamidopyrimidine nucleoside triphosphate amidohydrolase (EC 3.5.4.16), encoded by NODE_1_length_816679_cov_539.332728_542500_543054.
- 2,5-Diaminopyrimidine nucleoside triphosphate ⇌ 2,5-Diamino-6-(5'-triphosphoryl-3',4'-trihydroxy-2'-oxopentyl)- amino-4-oxopyrimidine in the cytosol. 2,5-Diaminopyrimidine nucleoside triphosphate mutase (EC 3.5.4.16), encoded by NODE_1_length_816679_cov_539.332728_542500_543054.
- 2,5-Diamino-6-(5'-triphosphoryl-3',4'-trihydroxy-2'-oxopentyl)- amino-4-oxopyrimidine → H2O + 7,8-Dihydroneopterin 3'-triphosphate in the cytosol. 2-Amino-4-hydroxy-6-(erythro-1,2,3-trihydroxypropyl) dihydropteridine triphosphate hydrolase (EC 3.5.4.16), encoded by NODE_1_length_816679_cov_539.332728_542500_543054.
- H2O + GTP → H+ + Formamidopyrimidine nucleoside triphosphate in the cytosol. GTP 8,9-hydrolase (EC 3.5.4.16), encoded by NODE_1_length_816679_cov_539.332728_542500_543054.